# Metabolic pathways - Streptomyces stoeckheimensis (part 2 of 5)
KEGG pathway ssto01100
Organism: Streptomyces stoeckheimensis (Prokaryotes > Bacteria > Actinomycetota > Streptomyces)
Derived from the reference map by orthology, which does not show that the pathway is active here.
Only part of this genome's gene assignments is listed here.

## Pyrimidine deoxyribonucleotide biosynthesis, UDP => dTTP (module M00938, complete in this genome)
1) UDP <=> dUDP. Reaction R02018.
2) dUDP <=> dUTP. ATP + dUDP <=> ADP + dUTP (R02331, EC 2.7.4.6). Catalysed by nucleoside-diphosphate kinase: ndk (ACE1OC_27110).
3) dUTP <=> dUMP. dUTP + H2O <=> dUMP + Diphosphate (R02100, EC 3.6.1.23). Catalysed by dUTP diphosphatase: dut (ACE1OC_10820).
4) dUMP <=> dTMP. Reaction R02101 or R06613.
5) dTMP <=> dTDP. ATP + dTMP <=> ADP + dTDP (R02094, EC 2.7.4.9). Catalysed by dTMP kinase: ACE1OC_22110.
6) dTDP <=> dTTP. ATP + dTDP <=> ADP + dTTP (R02093, EC 2.7.4.6). Catalysed by nucleoside-diphosphate kinase: ndk.

## Serine biosynthesis, glycerate-3P => serine (module M00020, complete in this genome)
1) 3-Phospho-D-glycerate <=> 3-Phosphonooxypyruvate. 3-Phospho-D-glycerate + NAD+ <=> 3-Phosphonooxypyruvate + NADH + H+ (R01513, EC 1.1.1.95). Catalysed by D-3-phosphoglycerate dehydrogenase / 2-oxoglutarate reductase: serA (ACE1OC_12570).
2) 3-Phosphonooxypyruvate <=> O-Phospho-L-serine. O-Phospho-L-serine + 2-Oxoglutarate <=> 3-Phosphonooxypyruvate + L-Glutamate (R04173, EC 2.6.1.52). Catalysed by phosphoserine aminotransferase: serC (ACE1OC_23050).
3) O-Phospho-L-serine <=> L-Serine. O-Phospho-L-serine + H2O <=> L-Serine + Orthophosphate (R00582, EC 3.1.3.3). Catalysed by phosphoserine phosphatase: ACE1OC_20810.

## C10-C20 isoprenoid biosynthesis, bacteria (module M00364, complete in this genome)
1) Dimethylallyl diphosphate + Isopentenyl diphosphate <=> Geranyl diphosphate. Dimethylallyl diphosphate + Isopentenyl diphosphate <=> Diphosphate + Geranyl diphosphate (R01658, EC 2.5.1.1). Catalysed by geranylgeranyl diphosphate synthase, type I: ACE1OC_13835.
2) Geranyl diphosphate + Isopentenyl diphosphate <=> trans,trans-Farnesyl diphosphate. Geranyl diphosphate + Isopentenyl diphosphate <=> Diphosphate + trans,trans-Farnesyl diphosphate (R02003, EC 2.5.1.10). Catalysed by geranylgeranyl diphosphate synthase, type I: ACE1OC_13835.
3) trans,trans-Farnesyl diphosphate + Isopentenyl diphosphate <=> Geranylgeranyl diphosphate. trans,trans-Farnesyl diphosphate + Isopentenyl diphosphate <=> Diphosphate + Geranylgeranyl diphosphate (R02061, EC 2.5.1.29). Catalysed by geranylgeranyl diphosphate synthase, type I: ACE1OC_13835.

## Ectoine biosynthesis, aspartate => ectoine (module M00033, complete in this genome)
1) L-Aspartate <=> 4-Phospho-L-aspartate. Reaction R00480.
2) 4-Phospho-L-aspartate <=> L-Aspartate 4-semialdehyde. Reaction R02291 (ACE1OC_18935), as in step 2 of module M00016.
3) L-Aspartate 4-semialdehyde <=> L-2,4-Diaminobutanoate. Reaction R06977.
4) L-2,4-Diaminobutanoate <=> N(gamma)-Acetyldiaminobutyrate. L-2,4-Diaminobutanoate + Acetyl-CoA <=> N(gamma)-Acetyldiaminobutyrate + CoA (R06978, EC 2.3.1.178). Catalysed by L-2,4-diaminobutyric acid acetyltransferase: ectA (ACE1OC_38210).
5) N(gamma)-Acetyldiaminobutyrate <=> Ectoine. N(gamma)-Acetyldiaminobutyrate <=> H2O + Ectoine (R06979, EC 4.2.1.108). Catalysed by L-ectoine synthase: ACE1OC_38200.

## Citrate cycle, first carbon oxidation, oxaloacetate => 2-oxoglutarate (module M00010, complete in this genome)
1) Oxaloacetate + Acetyl-CoA <=> Citrate. Reaction R00351.
2) Citrate <=> Isocitrate. Citrate <=> cis-Aconitate + H2O (R01325, EC 4.2.1.3). Catalysed by aconitate hydratase A / 2-methylisocitrate dehydratase: acnA (ACE1OC_10180). Then: Isocitrate <=> cis-Aconitate + H2O (R01900, EC 4.2.1.3). Catalysed by aconitate hydratase A / 2-methylisocitrate dehydratase: acnA. Alternatively: Citrate <=> Isocitrate (R01324, EC 4.2.1.3). Catalysed by aconitate hydratase A / 2-methylisocitrate dehydratase: acnA.
3) Isocitrate <=> 2-Oxoglutarate. Reaction R01899 then R00268 or R00267 or R00709.

## Pantothenate biosynthesis, valine/L-aspartate => pantothenate (module M00119, complete in this genome)
1) L-Valine <=> 3-Methyl-2-oxobutanoic acid. Reaction R01214.
2) 3-Methyl-2-oxobutanoic acid <=> 2-Dehydropantoate. 5,10-Methylenetetrahydrofolate + 3-Methyl-2-oxobutanoic acid + H2O <=> Tetrahydrofolate + 2-Dehydropantoate (R01226, EC 2.1.2.11). Catalysed by 3-methyl-2-oxobutanoate hydroxymethyltransferase: panB (ACE1OC_28665).
3) 2-Dehydropantoate <=> (R)-Pantoate. Reaction R02472.
4) New starting compound: L-Aspartate <=> beta-Alanine. L-Aspartate <=> beta-Alanine + CO2 (R00489, EC 4.1.1.11, 4.1.1.15). Catalysed by aspartate 1-decarboxylase: panD (ACE1OC_05815); glutamate decarboxylase: ACE1OC_02870.
5) (R)-Pantoate + beta-Alanine <=> Pantothenate. ATP + (R)-Pantoate + beta-Alanine <=> AMP + Diphosphate + Pantothenate (R02473, EC 6.3.2.1). Catalysed by pantoate--beta-alanine ligase: panC (ACE1OC_18135).

## Coenzyme A biosynthesis, pantothenate => CoA (module M00120, complete in this genome)
1) Pantothenate <=> D-4'-Phosphopantothenate. ATP + Pantothenate <=> ADP + D-4'-Phosphopantothenate (R03018, EC 2.7.1.33). Catalysed by type I pantothenate kinase: coaA (ACE1OC_16605).
2) D-4'-Phosphopantothenate <=> (R)-4'-Phosphopantothenoyl-L-cysteine. Reaction R04230 or R04231.
3) (R)-4'-Phosphopantothenoyl-L-cysteine <=> Pantetheine 4'-phosphate. Reaction R03269.
4) Pantetheine 4'-phosphate <=> Dephospho-CoA. ATP + Pantetheine 4'-phosphate <=> Diphosphate + Dephospho-CoA (R03035, EC 2.7.7.3). Catalysed by pantetheine-phosphate adenylyltransferase: coaD (ACE1OC_12265).
5) Dephospho-CoA <=> CoA. ATP + Dephospho-CoA <=> ADP + CoA (R00130, EC 2.7.1.24). Catalysed by dephospho-CoA kinase: coaE (ACE1OC_30380).

## Assimilatory sulfate reduction, sulfate => H2S (module M00176, complete in this genome)
1) Sulfate <=> Adenylyl sulfate. ATP + Sulfate <=> Diphosphate + Adenylyl sulfate (R00529, EC 2.7.7.4). Catalysed by sulfate adenylyltransferase subunit 2: cysD (ACE1OC_00380), cysD (ACE1OC_09725).
2) Adenylyl sulfate <=> 3'-Phosphoadenylyl sulfate. ATP + Adenylyl sulfate <=> ADP + 3'-Phosphoadenylyl sulfate (R00509, EC 2.7.1.25). Catalysed by adenylylsulfate kinase: cysC (ACE1OC_00385), cysC (ACE1OC_09720).
3) 3'-Phosphoadenylyl sulfate <=> Sulfite. Thioredoxin + 3'-Phosphoadenylyl sulfate <=> Thioredoxin disulfide + Sulfite + Adenosine 3',5'-bisphosphate (R02021, EC 1.8.4.8). Catalysed by phosphoadenosine phosphosulfate reductase: ACE1OC_09715.
4) Sulfite <=> Hydrogen sulfide. Reaction R00858 or R00859.

## Dissimilatory nitrate reduction, nitrate => ammonia (module M00530, complete in this genome)
1) Nitrate <=> Nitrite. Nitrite + Acceptor + H2O <=> Nitrate + Reduced acceptor (R00798, EC 1.7.99.-). Catalysed by nitrate reductase / nitrite oxidoreductase, beta subunit: narH (ACE1OC_14240); nitrate reductase gamma subunit: narI (ACE1OC_14250). Alternatively: Nitrate + Hydroquinone <=> Nitrite + Quinone + H2O (R09497, EC 1.7.5.1). Catalysed by nitrate reductase / nitrite oxidoreductase, beta subunit: narH; nitrate reductase gamma subunit: narI.
2) Nitrite <=> Ammonia. Ammonia + 3 NAD+ + 2 H2O <=> Nitrite + 3 NADH + 3 H+ (R00787, EC 1.7.1.15). Catalysed by nitrite reductase (NADH) small subunit: nirD (ACE1OC_27595).

## Proline metabolism (module M00972, complete in this genome)
1) L-Ornithine <=> L-Glutamate 5-semialdehyde. L-Ornithine + 2-Oxoglutarate <=> L-Glutamate 5-semialdehyde + L-Glutamate (R00667, EC 2.6.1.13). Catalysed by ornithine--oxo-acid transaminase: rocD (ACE1OC_16170).
2) L-Glutamate 5-semialdehyde <=> (S)-1-Pyrroline-5-carboxylate. L-Glutamate 5-semialdehyde <=> (S)-1-Pyrroline-5-carboxylate + H2O (R03314). Non-enzymatic.
3) (S)-1-Pyrroline-5-carboxylate <=> L-Proline. L-Proline + NAD+ <=> (S)-1-Pyrroline-5-carboxylate + NADH + H+ (R01248, EC 1.5.1.2). Catalysed by pyrroline-5-carboxylate reductase: proC (ACE1OC_17960). Alternatively: L-Proline + NADP+ <=> (S)-1-Pyrroline-5-carboxylate + NADPH + H+ (R01251, EC 1.5.1.2). Catalysed by pyrroline-5-carboxylate reductase: proC.
4) L-Proline <=> (S)-1-Pyrroline-5-carboxylate. Reaction R01253.

## Adenine ribonucleotide biosynthesis, IMP => ADP,ATP (module M00049, complete in this genome)
1) IMP <=> N6-(1,2-Dicarboxyethyl)-AMP. Reaction R01135.
2) N6-(1,2-Dicarboxyethyl)-AMP <=> AMP. N6-(1,2-Dicarboxyethyl)-AMP <=> Fumarate + AMP (R01083, EC 4.3.2.2). Catalysed by adenylosuccinate lyase: purB.
3) AMP => ADP. Reaction R00127 or R00333.
4) ADP <=> ATP. ATP + NDP <=> ADP + Nucleoside triphosphate (R00331, EC 2.7.4.6). Catalysed by nucleoside-diphosphate kinase: ndk.

## Leucine biosynthesis, 2-oxoisovalerate => 2-oxoisocaproate (module M00432, complete in this genome)
1) 3-Methyl-2-oxobutanoic acid + Acetyl-CoA <=> alpha-Isopropylmalate. Reaction R01213.
2) alpha-Isopropylmalate => (2R,3S)-3-Isopropylmalate. alpha-Isopropylmalate <=> 2-Isopropylmaleate + H2O (R03968, EC 4.2.1.33). Catalysed by 3-isopropylmalate/(R)-2-methylmalate dehydratase large subunit: leuC (ACE1OC_12345), leuC (ACE1OC_19440); 3-isopropylmalate/(R)-2-methylmalate dehydratase small subunit: leuD (ACE1OC_12340), leuD (ACE1OC_19435). Then: (2R,3S)-3-Isopropylmalate <=> 2-Isopropylmaleate + H2O (R04001, EC 4.2.1.33). Catalysed by 3-isopropylmalate/(R)-2-methylmalate dehydratase large subunit: leuC; 3-isopropylmalate/(R)-2-methylmalate dehydratase small subunit: leuD.
3) (2R,3S)-3-Isopropylmalate <=> 4-Methyl-2-oxopentanoate. Reaction R04426 then R01652.

## UDP-GlcNAc biosynthesis, prokaryotes, Fru-6P => UDP-GlcNAc (module M00909, complete in this genome)
1) D-Fructose 6-phosphate <=> D-Glucosamine 6-phosphate. Reaction R00768.
2) D-Glucosamine 6-phosphate <=> alpha-D-Glucosamine 1-phosphate. Reaction R02060.
3) alpha-D-Glucosamine 1-phosphate <=> N-Acetyl-alpha-D-glucosamine 1-phosphate. Acetyl-CoA + alpha-D-Glucosamine 1-phosphate <=> CoA + N-Acetyl-alpha-D-glucosamine 1-phosphate (R05332, EC 2.3.1.157). Catalysed by bifunctional UDP-N-acetylglucosamine pyrophosphorylase / glucosamine-1-phosphate N-acetyltransferase: glmU (ACE1OC_24735).
4) N-Acetyl-alpha-D-glucosamine 1-phosphate <=> UDP-N-acetyl-alpha-D-glucosamine. UTP + N-Acetyl-alpha-D-glucosamine 1-phosphate <=> Diphosphate + UDP-N-acetyl-alpha-D-glucosamine (R00416, EC 2.7.7.23). Catalysed by bifunctional UDP-N-acetylglucosamine pyrophosphorylase / glucosamine-1-phosphate N-acetyltransferase: glmU.

## Tetrahydrofolate biosynthesis, GTP => THF (module M00126, partly present)
1) GTP <=> Formamidopyrimidine nucleoside triphosphate. GTP + H2O <=> Formamidopyrimidine nucleoside triphosphate (R00428, EC 3.5.4.16). Catalysed by GTP cyclohydrolase IA: folE (ACE1OC_18275).
2) Formamidopyrimidine nucleoside triphosphate <=> 2,5-Diaminopyrimidine nucleoside triphosphate. Formamidopyrimidine nucleoside triphosphate + H2O <=> 2,5-Diaminopyrimidine nucleoside triphosphate + Formate (R05046, EC 3.5.4.16). Catalysed by GTP cyclohydrolase IA: folE.
3) 2,5-Diaminopyrimidine nucleoside triphosphate <=> 2,5-Diamino-6-(5'-triphosphoryl-3',4'-trihydroxy-2'-oxopentyl)-amino-4-oxopyrimidine (R05048, EC 3.5.4.16). Catalysed by GTP cyclohydrolase IA: folE.
4) 2,5-Diamino-6-(5'-triphosphoryl-3',4'-trihydroxy-2'-oxopentyl)-amino-4-oxopyrimidine <=> 7,8-Dihydroneopterin 3'-triphosphate. 7,8-Dihydroneopterin 3'-triphosphate + H2O <=> 2,5-Diamino-6-(5'-triphosphoryl-3',4'-trihydroxy-2'-oxopentyl)-amino-4-oxopyrimidine (R04639, EC 3.5.4.16). Catalysed by GTP cyclohydrolase IA: folE.
5) 7,8-Dihydroneopterin 3'-triphosphate <=> Dihydroneopterin phosphate. Reaction R04638.
6) Dihydroneopterin phosphate <=> 7,8-Dihydroneopterin. Reaction R04621.
- Alternative to steps 5-6: 7,8-Dihydroneopterin 3'-triphosphate <=> 7,8-Dihydroneopterin. 7,8-Dihydroneopterin 3'-triphosphate + 3 H2O <=> 7,8-Dihydroneopterin + 3 Orthophosphate (R04620, EC 3.1.3.1). Catalysed by alkaline phosphatase D: ACE1OC_29680.
7) 7,8-Dihydroneopterin <=> 6-(Hydroxymethyl)-7,8-dihydropterin. 7,8-Dihydroneopterin <=> Glycolaldehyde + 6-(Hydroxymethyl)-7,8-dihydropterin (R03504, EC 4.1.2.25). Catalysed by 7,8-dihydroneopterin aldolase/epimerase/oxygenase: folB (ACE1OC_18255).
8) 6-(Hydroxymethyl)-7,8-dihydropterin <=> 6-Hydroxymethyl-7,8-dihydropterin diphosphate. ATP + 6-(Hydroxymethyl)-7,8-dihydropterin <=> AMP + 6-Hydroxymethyl-7,8-dihydropterin diphosphate (R03503, EC 2.7.6.3). Catalysed by 2-amino-4-hydroxy-6-hydroxymethyldihydropteridine diphosphokinase: folK (ACE1OC_18260).
9) From the product of step 7: 6-(Hydroxymethyl)-7,8-dihydropterin <=> Dihydropteroate. 6-(Hydroxymethyl)-7,8-dihydropterin + 4-Aminobenzoate <=> Dihydropteroate + H2O (R03066, EC 2.5.1.15). Catalysed by dihydropteroate synthase: folP (ACE1OC_18245).
10) From the product of step 8: 6-Hydroxymethyl-7,8-dihydropterin diphosphate <=> Dihydropteroate. 6-Hydroxymethyl-7,8-dihydropterin diphosphate + 4-Aminobenzoate <=> Diphosphate + Dihydropteroate (R03067, EC 2.5.1.15). Catalysed by dihydropteroate synthase: folP.
11) Dihydropteroate <=> Dihydrofolate. Reaction R02237.
12) Dihydrofolate <=> Tetrahydrofolate. Reaction R00936 or R00939.

## Cobalamin biosynthesis, aerobic, uroporphyrinogen III => precorrin 2 => cobyrinate a,c-diamide (module M00925, partly present)
1) Uroporphyrinogen III <=> Precorrin 2. 2 S-Adenosyl-L-methionine + Uroporphyrinogen III <=> 2 S-Adenosyl-L-homocysteine + Precorrin 2 (R03194, EC 2.1.1.107). Catalysed by uroporphyrin-III C-methyltransferase / precorrin-2 dehydrogenase / sirohydrochlorin ferrochelatase: cobA (ACE1OC_32550).
2) Precorrin 2 <=> Precorrin 3A. S-Adenosyl-L-methionine + Precorrin 2 <=> S-Adenosyl-L-homocysteine + Precorrin 3A + H+ (R03948, EC 2.1.1.130). Catalysed by precorrin-2 C20-methyltransferase / precorrin-3B C17-methyltransferase: ACE1OC_09510.
3) Precorrin 3A <=> Precorrin 3B. Precorrin 3A + Oxygen + NADH + H+ <=> Precorrin 3B + NAD+ + H2O (R05217, EC 1.14.13.83). Catalysed by precorrin-3B synthase: cobG (ACE1OC_09520).
4) Precorrin 3B <=> Precorrin 4. S-Adenosyl-L-methionine + Precorrin 3B <=> S-Adenosyl-L-homocysteine + Precorrin 4 (R05180, EC 2.1.1.131). Catalysed by precorrin-2 C20-methyltransferase / precorrin-3B C17-methyltransferase: ACE1OC_09510.
5) Precorrin 4 <=> Precorrin 5. S-Adenosyl-L-methionine + Precorrin 4 <=> S-Adenosyl-L-homocysteine + Precorrin 5 (R05181, EC 2.1.1.133). Catalysed by precorrin-4/cobalt-precorrin-4 C11-methyltransferase: cobM (ACE1OC_09495).
6) Precorrin 5 <=> Precorrin 6X. Precorrin 6X + Acetate + S-Adenosyl-L-homocysteine <=> Precorrin 5 + S-Adenosyl-L-methionine + H2O (R05219, EC 2.1.1.152). Catalysed by precorrin-6A synthase: cobF (ACE1OC_07015).
7) Precorrin 6X <=> Precorrin 6Y. Reaction R05150.
8) Precorrin 6Y <=> Precorrin 8X. 2 S-Adenosyl-L-methionine + Precorrin 6Y <=> 2 S-Adenosyl-L-homocysteine + Precorrin 8X + CO2 (R05149, EC 2.1.1.132). Catalysed by precorrin-6B C5,15-methyltransferase / cobalt-precorrin-6B C5,C15-methyltransferase: cbiE (ACE1OC_09490), cbiE (ACE1OC_32540).
9) Precorrin 8X <=> Hydrogenobyrinate. Reaction R05177.
10) Hydrogenobyrinate <=> Hydrogenobyrinate a,c diamide. Hydrogenobyrinate + 2 L-Glutamine + 2 ATP + 2 H2O <=> Hydrogenobyrinate a,c diamide + 2 Orthophosphate + 2 L-Glutamate + 2 ADP (R05224, EC 6.3.5.9). Catalysed by cobyrinic acid a,c-diamide synthase: ACE1OC_30890.
11) Hydrogenobyrinate a,c diamide <=> Cob(II)yrinate a,c diamide. Reaction R05227.

## Shikimate pathway, phosphoenolpyruvate + erythrose-4P => chorismate (module M00022, partly present)
1) Phosphoenolpyruvate + D-Erythrose 4-phosphate <=> 2-Dehydro-3-deoxy-D-arabino-heptonate 7-phosphate. Phosphoenolpyruvate + D-Erythrose 4-phosphate + H2O <=> 2-Dehydro-3-deoxy-D-arabino-heptonate 7-phosphate + Orthophosphate (R01826, EC 2.5.1.54). Catalysed by 3-deoxy-7-phosphoheptulonate synthase: ACE1OC_41820.
2) 2-Dehydro-3-deoxy-D-arabino-heptonate 7-phosphate <=> 3-Dehydroquinate. 2-Dehydro-3-deoxy-D-arabino-heptonate 7-phosphate <=> 3-Dehydroquinate + Orthophosphate (R03083, EC 4.2.3.4). Catalysed by 3-dehydroquinate synthase: aroB (ACE1OC_32905), aroB (ACE1OC_41840).
3) 3-Dehydroquinate <=> 3-Dehydroshikimate. 3-Dehydroquinate <=> 3-Dehydroshikimate + H2O (R03084, EC 4.2.1.10). Catalysed by 3-dehydroquinate dehydratase I: aroD (ACE1OC_09540).
4) 3-Dehydroshikimate <=> Shikimate. Reaction R02413.
5) Shikimate <=> Shikimate 3-phosphate. Reaction R02412.
6) Shikimate 3-phosphate <=> 5-O-(1-Carboxyvinyl)-3-phosphoshikimate. Phosphoenolpyruvate + Shikimate 3-phosphate <=> Orthophosphate + 5-O-(1-Carboxyvinyl)-3-phosphoshikimate (R03460, EC 2.5.1.19). Catalysed by 3-phosphoshikimate 1-carboxyvinyltransferase: aroA (ACE1OC_03775), aroA (ACE1OC_14025), aroA (ACE1OC_41855).
7) 5-O-(1-Carboxyvinyl)-3-phosphoshikimate <=> Chorismate. 5-O-(1-Carboxyvinyl)-3-phosphoshikimate <=> Chorismate + Orthophosphate (R01714, EC 4.2.3.5). Catalysed by chorismate synthase: aroC (ACE1OC_32895), aroC (ACE1OC_41835).

## Siroheme biosynthesis, glutamyl-tRNA => siroheme (module M00846, partly present)
1) L-Glutamyl-tRNA(Glu) <=> (S)-4-Amino-5-oxopentanoate. Reaction R04109.
2) (S)-4-Amino-5-oxopentanoate <=> 5-Aminolevulinate. Reaction R02272.
3) 5-Aminolevulinate <=> Porphobilinogen. Reaction R00036 (hemB), as in step 4 of module M00121.
4) Porphobilinogen <=> Hydroxymethylbilane. Reaction R00084 (hemC), as in step 5 of module M00121.
5) Hydroxymethylbilane <=> Uroporphyrinogen III. Reaction R03165.
6) Uroporphyrinogen III <=> Precorrin 2. Reaction R03194 (cobA), as in step 1 of module M00925.
7) Precorrin 2 <=> Sirohydrochlorin. Precorrin 2 + NAD+ <=> Sirohydrochlorin + NADH + H+ (R03947, EC 1.3.1.76). Catalysed by uroporphyrin-III C-methyltransferase / precorrin-2 dehydrogenase / sirohydrochlorin ferrochelatase: cobA.
8) Sirohydrochlorin <=> Siroheme. Siroheme + 2 H+ <=> Fe2+ + Sirohydrochlorin (R02864, EC 4.99.1.4). Catalysed by uroporphyrin-III C-methyltransferase / precorrin-2 dehydrogenase / sirohydrochlorin ferrochelatase: cobA.

## Guanine ribonucleotide biosynthesis, IMP => GDP,GTP (module M00050, partly present)
1) IMP <=> Xanthosine 5'-phosphate. IMP + NAD+ + H2O <=> Xanthosine 5'-phosphate + NADH + H+ (R01130, EC 1.1.1.205). Catalysed by IMP dehydrogenase: ACE1OC_03180, ACE1OC_16445, guaB (ACE1OC_16450).
2) Xanthosine 5'-phosphate <=> GMP. ATP + Xanthosine 5'-phosphate + Ammonia <=> AMP + Diphosphate + GMP (R01230, EC 6.3.5.2). Catalysed by GMP synthase (glutamine-hydrolysing): guaA (ACE1OC_16385). Alternatively: ATP + Xanthosine 5'-phosphate + L-Glutamine + H2O <=> AMP + Diphosphate + GMP + L-Glutamate (R01231, EC 6.3.5.2). Catalysed by GMP synthase (glutamine-hydrolysing): guaA.
3) GMP <=> GDP. Reaction R00332.
4) GDP <=> GTP. ATP + GDP <=> ADP + GTP (R00330, EC 2.7.4.6). Catalysed by nucleoside-diphosphate kinase: ndk.

## Deoxyribonucleotide biosynthesis, ADP/GDP/CDP/UDP => dATP/dGTP/dCTP/dUTP (module M00053, partly present)
1) ADP <=> dADP. Reaction R02017.
2) dADP <=> dATP. ATP + dADP <=> ADP + dATP (R01137, EC 2.7.4.6). Catalysed by nucleoside-diphosphate kinase: ndk.
3) New starting compound: GDP <=> dGDP. Reaction R02019.
4) dGDP <=> dGTP. ATP + dGDP <=> ADP + dGTP (R01857, EC 2.7.4.6). Catalysed by nucleoside-diphosphate kinase: ndk.
5) New starting compound: CDP <=> dCDP. Reaction R02024.
6) dCDP <=> dCTP. ATP + dCDP <=> ADP + dCTP (R02326, EC 2.7.4.6). Catalysed by nucleoside-diphosphate kinase: ndk.
7) New starting compound: UDP <=> dUDP. Reaction R02018.
8) dUDP <=> dUTP. Reaction R02331 (ndk), as in step 2 of module M00938.

## NAD biosynthesis, aspartate => quinolinate => NAD (module M00115, partly present)
1) L-Aspartate <=> Iminoaspartate. Reaction R00481 or R07410 or R07407.
2) Iminoaspartate <=> Quinolinate. Quinolinate + 2 H2O + Orthophosphate <=> Iminoaspartate + Glycerone phosphate (R04292, EC 2.5.1.72). Catalysed by quinolinate synthase: nadA (ACE1OC_29180).
3) Quinolinate <=> Nicotinate D-ribonucleotide. Nicotinate D-ribonucleotide + Diphosphate + CO2 <=> Quinolinate + 5-Phospho-alpha-D-ribose 1-diphosphate (R03348, EC 2.4.2.19). Catalysed by nicotinate-nucleotide pyrophosphorylase (carboxylating): nadC (ACE1OC_18125).
4) Nicotinate D-ribonucleotide <=> Deamino-NAD+. ATP + Nicotinate D-ribonucleotide <=> Diphosphate + Deamino-NAD+ (R03005, EC 2.7.7.18). Catalysed by nicotinate-nucleotide adenylyltransferase: nadD (ACE1OC_27250).
5) Deamino-NAD+ <=> NAD+. ATP + Deamino-NAD+ + Ammonia <=> AMP + Diphosphate + NAD+ (R00189, EC 6.3.1.5). Catalysed by NAD+ synthase: nadE (ACE1OC_39570).

## Trehalose biosynthesis, D-glucose-1P => trehalose (module M00565, partly present)
1) D-Glucose 1-phosphate <=> ADP-glucose. Reaction R00948.
2) ADP-glucose <=> Amylose. Reaction R02421.
3) Amylose <=> Starch (R02110, EC 2.4.1.18). Catalysed by 1,4-alpha-glucan branching enzyme: glgB (ACE1OC_13070).
4) Starch <=> Maltodextrin. Starch + n H2O <=> (n+1) Maltodextrin (R11261, EC 3.2.1.68). Catalysed by isoamylase: glgX (ACE1OC_12945), glgX (ACE1OC_33140).
5) Maltodextrin <=> 1-alpha-D-[(1->4)-alpha-D-Glucosyl](n-1)-alpha-D-glucopyranoside (R01824, EC 5.4.99.15). Catalysed by (1->4)-alpha-D-glucan 1-alpha-D-glucosylmutase: treY (ACE1OC_09820).
6) 1-alpha-D-[(1->4)-alpha-D-Glucosyl](n-1)-alpha-D-glucopyranoside <=> alpha,alpha-Trehalose. 1-alpha-D-[(1->4)-alpha-D-Glucosyl](n-1)-alpha-D-glucopyranoside + H2O <=> alpha,alpha-Trehalose + Maltodextrin (R11256, EC 3.2.1.141). Catalysed by maltooligosyltrehalose trehalohydrolase: treZ (ACE1OC_09840).

## Ergothioneine biosynthesis, bacteria, histidine => ergothioneine (module M01062, partly present)
1) L-Glutamate + L-Cysteine <=> gamma-L-Glutamyl-L-cysteine. ATP + L-Glutamate + L-Cysteine <=> ADP + Orthophosphate + gamma-L-Glutamyl-L-cysteine (R00894, EC 6.3.2.2). Catalysed by glutamate---cysteine ligase: egtA (ACE1OC_05550).
2) New starting compound: L-Histidine <=> Hercynine. L-Histidine + 3 S-Adenosyl-L-methionine + H+ <=> Hercynine + 3 S-Adenosyl-L-homocysteine (R01169, EC 2.1.1.44). Catalysed by L-histidine Nalpha-methyltransferase: egtD (ACE1OC_05565).
3) gamma-L-Glutamyl-L-cysteine + Hercynine <=> gamma-L-Glutamyl-S-(hercyn-2-yl)-L-cysteine S-oxide. Hercynine + gamma-L-Glutamyl-L-cysteine + Oxygen <=> gamma-L-Glutamyl-S-(hercyn-2-yl)-L-cysteine S-oxide + H2O (R11013, EC 1.14.99.50). Catalysed by gamma-glutamyl hercynylcysteine S-oxide synthase: egtB (ACE1OC_05555).
4) gamma-L-Glutamyl-S-(hercyn-2-yl)-L-cysteine S-oxide <=> S-(Hercyn-2-yl)-L-cysteine S-oxide. gamma-L-Glutamyl-S-(hercyn-2-yl)-L-cysteine S-oxide + H2O <=> S-(Hercyn-2-yl)-L-cysteine S-oxide + L-Glutamate (R11021, EC 3.5.1.118). Catalysed by gamma-glutamyl hercynylcysteine S-oxide hydrolase: egtC (ACE1OC_05560).
5) S-(Hercyn-2-yl)-L-cysteine S-oxide <=> Ergothioneine. Reaction R11023.

## Phenylalanine biosynthesis, chorismate => phenylpyruvate => phenylalanine (module M00024, partly present)
1) Chorismate <=> Prephenate (R01715, EC 5.4.99.5). Catalysed by chorismate mutase: aroH (ACE1OC_41825).
2) Prephenate <=> Phenylpyruvate. Prephenate <=> Phenylpyruvate + H2O + CO2 (R01373, EC 4.2.1.51). Catalysed by prephenate dehydratase: pheA (ACE1OC_21025).
3) Phenylpyruvate <=> L-Phenylalanine. L-Phenylalanine + 2-Oxoglutarate <=> Phenylpyruvate + L-Glutamate (R00694, EC 2.6.1.1). Catalysed by aspartate aminotransferase: ACE1OC_03705, ACE1OC_16930.

## Pyrimidine ribonucleotide biosynthesis, UMP => UDP/UTP,CDP/CTP (module M00052, partly present)
1) UMP <=> UDP. ATP + UMP <=> ADP + UDP (R00158, EC 2.7.4.22). Catalysed by uridylate kinase: pyrH (ACE1OC_12015).
2) UDP <=> UTP. ATP + UDP <=> ADP + UTP (R00156, EC 2.7.4.6). Catalysed by nucleoside-diphosphate kinase: ndk.
3) UTP <=> CTP. Reaction R00571 or R00573.
4) CTP <=> CDP. ATP + CDP <=> ADP + CTP (R00570, EC 2.7.4.6). Catalysed by nucleoside-diphosphate kinase: ndk.

## Histidine degradation, histidine => N-formiminoglutamate => glutamate (module M00045, partly present)
1) L-Histidine <=> Urocanate. L-Histidine <=> Urocanate + Ammonia (R01168, EC 4.3.1.3). Catalysed by histidine ammonia-lyase: hutH (ACE1OC_15765).
2) Urocanate <=> 4-Imidazolone-5-propanoate. 4-Imidazolone-5-propanoate <=> Urocanate + H2O (R02914, EC 4.2.1.49). Catalysed by urocanate hydratase: hutU (ACE1OC_24995).
3) 4-Imidazolone-5-propanoate <=> N-Formimino-L-glutamate. 4-Imidazolone-5-propanoate + H2O <=> N-Formimino-L-glutamate (R02288, EC 3.5.2.7). Catalysed by imidazolonepropionase: hutI (ACE1OC_25010).
4) N-Formimino-L-glutamate <=> N-Formyl-L-glutamate. Reaction R02286.
5) N-Formyl-L-glutamate <=> L-Glutamate. Reaction R00525.

## Molybdenum cofactor biosynthesis, GTP => molybdenum cofactor (module M00880, partly present)
1) GTP <=> (8S)-3',8-Cyclo-7,8-dihydroguanosine 5'-triphosphate. GTP + S-Adenosyl-L-methionine + Reduced acceptor <=> (8S)-3',8-Cyclo-7,8-dihydroguanosine 5'-triphosphate + 5'-Deoxyadenosine + L-Methionine + Acceptor (R09394, EC 4.1.99.22). Catalysed by GTP 3',8-cyclase: moaA (ACE1OC_31070).
2) (8S)-3',8-Cyclo-7,8-dihydroguanosine 5'-triphosphate <=> Precursor Z. (8S)-3',8-Cyclo-7,8-dihydroguanosine 5'-triphosphate + H2O <=> Precursor Z + Diphosphate (R11372, EC 4.6.1.17). Catalysed by cyclic pyranopterin monophosphate synthase: moaC (ACE1OC_24375).
3) Precursor Z <=> Molybdopterin. Precursor Z + 2 Thiocarboxy-[sulfur-carrier protein] <=> Molybdopterin + 2 Sulfur-carrier protein (R09395, EC 2.8.1.12). Catalysed by molybdopterin synthase catalytic subunit: ACE1OC_14100.
4) Molybdopterin <=> Adenylated molybdopterin. Reaction R09726.
5) Adenylated molybdopterin <=> Molybdoenzyme molybdenum cofactor. Reaction R09735.

## Menaquinone biosynthesis, futalosine pathway (module M00930, partly present)
1) Chorismate <=> 3-[(1-Carboxyvinyl)oxy]benzoate. Reaction R10666.
2) 3-[(1-Carboxyvinyl)oxy]benzoate <=> 6-Amino-6-deoxyfutalosine. S-Adenosyl-L-methionine + 3-[(1-Carboxyvinyl)oxy]benzoate + H2O <=> 6-Amino-6-deoxyfutalosine + L-Methionine + HCO3- (R10667, EC 2.5.1.120). Catalysed by aminodeoxyfutalosine synthase: mqnE (ACE1OC_17605).
3) 6-Amino-6-deoxyfutalosine <=> Futalosine. Reaction R10695.
4) Futalosine <=> Dehypoxanthine futalosine. Futalosine + H2O <=> Dehypoxanthine futalosine + Hypoxanthine (R08587, EC 3.2.2.26). Catalysed by futalosine hydrolase: ACE1OC_22905.
5) Dehypoxanthine futalosine <=> Cyclic dehypoxanthine futalosine. Dehypoxanthine futalosine + S-Adenosyl-L-methionine <=> Cyclic dehypoxanthine futalosine + 5'-Deoxyadenosine + L-Methionine (R08588, EC 1.21.98.1). Catalysed by cyclic dehypoxanthinyl futalosine synthase: mqnC (ACE1OC_17410).
6) Cyclic dehypoxanthine futalosine <=> 1,4-Dihydroxy-6-naphthoate. Reaction R08589.

## Ornithine-ammonia cycle (module M00978, partly present)
1) Ammonia <=> L-Glutamine. ATP + L-Glutamate + Ammonia <=> ADP + Orthophosphate + L-Glutamine (R00253, EC 6.3.1.2). Catalysed by glutamine synthetase: ACE1OC_32250.
2) L-Glutamine <=> Carbamoyl phosphate. 2 ATP + L-Glutamine + HCO3- + H2O <=> 2 ADP + Orthophosphate + L-Glutamate + Carbamoyl phosphate (R00575, EC 6.3.5.5). Catalysed by carbamoyl-phosphate synthase large subunit: carB (ACE1OC_32960); carbamoyl-phosphate synthase small subunit: carA (ACE1OC_32955).
3) Carbamoyl phosphate <=> L-Citrulline. Reaction R01398.
4) L-Citrulline <=> N-(L-Arginino)succinate. Reaction R01954.
5) N-(L-Arginino)succinate <=> L-Arginine. N-(L-Arginino)succinate <=> Fumarate + L-Arginine (R01086, EC 4.3.2.1). Catalysed by argininosuccinate lyase: argH (ACE1OC_32460).
6) L-Arginine <=> CO2 + Ammonia. Reaction R13308.

## GABA (gamma-Aminobutyrate) shunt (module M00027, partly present)
1) L-Glutamate <=> 4-Aminobutanoate. L-Glutamate <=> 4-Aminobutanoate + CO2 (R00261, EC 4.1.1.15). Catalysed by glutamate decarboxylase: ACE1OC_02870.
2) 4-Aminobutanoate <=> Succinate semialdehyde. 4-Aminobutanoate + 2-Oxoglutarate <=> Succinate semialdehyde + L-Glutamate (R01648, EC 2.6.1.19). Catalysed by 4-aminobutyrate aminotransferase / (S)-3-amino-2-methylpropionate transaminase / 5-aminovalerate transaminase: gabT (ACE1OC_11835).
3) Succinate semialdehyde <=> Succinate. Reaction R00713 or R00714.

## Methionine degradation (module M00035, partly present)
1) L-Methionine <=> S-Adenosyl-L-methionine. Orthophosphate + Diphosphate + S-Adenosyl-L-methionine <=> ATP + L-Methionine + H2O (R00177, EC 2.5.1.6). Catalysed by S-adenosylmethionine synthetase: metK (ACE1OC_33005), metK (ACE1OC_34825), metK (ACE1OC_42450).
2) S-Adenosyl-L-methionine <=> S-Adenosyl-L-homocysteine. Reaction R04858.
3) S-Adenosyl-L-homocysteine <=> L-Homocysteine. Reaction R00192.
